Exchange and demand reactions in Saccharomyces cerevisiae S288C
Subsystem of iTO_bh (bheavner/yeast_models), a genome-scale metabolic model of Saccharomyces cerevisiae S288C. It holds 270 reactions.

Boundary reactions, no compartment, closed by default: D-serine; 2-methylbutyl acetate; 2-methylbutyraldehyde; 4,4-dimethylzymosterol; acetaldehyde; acetate; adenosine; adenine; 2-oxoglutarate; 5-aminolevulinate; L-alanine; methylglucoside; 8-amino-7-oxononanoate; D-arabinose; L-arginine; L-asparagine; L-aspartate; allantoin; allantoate; biomass; biotin; decanoic acid; lauric acid; myristic acid; tetradecanoyl-9-ene acid; palmitic acid; hexadecanoyl-9-ene acid; stearic acid; octadecanoyl-9-ene acid; C24 acid; C26 acid; carnitinium; choline; citrate; CO2; L-cysteine; cytidine; cytosine; 7,8-diaminononanoate; deoxyadenosine; deoxycytidine; deoxyguanosine; deoxyinosine; dipeptide; dTTP; thymidine; deoxyuridine; episterol; ergosta-5,7,22,24(28)-tetraen-3beta-ol; 5alpha-ergosta-7,22-dien-3beta-ol; ergosterol; ethanolamine; ethanol; fecosterol; formate; D-fructose; beta-D-fucose; fumarate; D-glucosamine 6-phosphate; gamma-aminobutyrate; D-galactose; glycolaldehyde; glucosamine; L-glutamine; L-glucitol; L-glutamate; glycerol; glycine; guanine; glycerophosphatidylcholine; glycerophosphatidyl-D-myo-inositol; guanosine; H(+); L-histidine; hypoxanthine; L-isoleucine; inosine; potassium; (R)-lactate; lanosterol; L-leucine; L-lysine; malate; alpha-D-mannose; melibiose; L-methionine; myo-inositol; maltose; S-methyl-L-methionine; D-mannitol; methane; N-acetyl-D-glucosamine; sodium; nicotinamide mononucleotide; oxidized glutathione; oligopeptide; L-ornithine; adenosine 3',5'-bisphosphate; peptide; L-phenylalanine; pimelic acid; (R)-pantothenate; L-proline; putrescine; pyruvate; riboflavin; D-ribose; D-rhamnose; S-adenosyl-L-methionine; L-serine; sorbose; spermidine; spermine; succinate; sucrose; thiamin; L-threonine; thymine; alpha,alpha-trehalose; L-tryptophan; L-tyrosine; uracil; urea; uridine; L-valine; pyridoxine; xanthine; xanthosine; D-xylose; zymosterol; D-glucosamine 6-phosphate; gamma-aminobutyrate; D-galactose; glycolaldehyde; glucosamine; alpha-D-glucose; H(+); NH3; oxygen; phosphate; (R)-pantothenate; L-serine; D-serine; D-serine.

Boundary reactions, no compartment, enters the system: alpha-D-glucose; NH3; oxygen; phosphate; sulfate.

Boundary reactions, no compartment, leaves the system: 2-methylbutyl acetate; 4,4-dimethylzymosterol; acetaldehyde; acetate; adenosine; adenine; 2-oxoglutarate; 5-aminolevulinate; L-alanine; methylglucoside; 8-amino-7-oxononanoate; D-arabinose; L-arginine; L-asparagine; L-aspartate; allantoin; allantoate; biomass; biotin; decanoic acid; lauric acid; myristic acid; tetradecanoyl-9-ene acid; palmitic acid; hexadecanoyl-9-ene acid; stearic acid; octadecanoyl-9-ene acid; C24 acid; C26 acid; carnitinium; choline; citrate; CO2; L-cysteine; cytidine; cytosine; 7,8-diaminononanoate; deoxyadenosine; deoxycytidine; deoxyguanosine; deoxyinosine; dipeptide; dTTP; thymidine; deoxyuridine; episterol; ergosta-5,7,22,24(28)-tetraen-3beta-ol; 5alpha-ergosta-7,22-dien-3beta-ol; ergosterol; ethanol; fecosterol; formate; D-fructose; beta-D-fucose; fumarate; L-glutamine; L-glucitol; L-glutamate; glycerol; glycine; guanine; glycerophosphatidylcholine; glycerophosphatidyl-D-myo-inositol; guanosine; L-histidine; hypoxanthine; L-isoleucine; inosine; potassium; (R)-lactate; lanosterol; L-leucine; L-lysine; malate; alpha-D-mannose; melibiose; L-methionine; myo-inositol; maltose; S-methyl-L-methionine; D-mannitol; methane; N-acetyl-D-glucosamine; sodium; nicotinamide mononucleotide; oxidized glutathione; oligopeptide; L-ornithine; adenosine 3',5'-bisphosphate; peptide; L-phenylalanine; pimelic acid; L-proline; putrescine; pyruvate; riboflavin; D-ribose; D-rhamnose; S-adenosyl-L-methionine; sulfate; sorbose; spermidine; spermine; succinate; sucrose; thiamin; L-threonine; thymine; alpha,alpha-trehalose; L-tryptophan; L-tyrosine; uracil; urea; uridine; L-valine; pyridoxine; xanthine; xanthosine; D-xylose; zymosterol; coenzyme A.